One carbon pool by folate in Taylorella asinigenitalis MCE3
Subsystem of KBase model GCF_000226625.1, a genome-scale metabolic model of Taylorella asinigenitalis MCE3. It holds 6 reactions and 3 genes.
The model file names no subsystems; reactions are grouped by the subsystem or pathway that their identifiers have in BiGG, VMH, KEGG or MetaCyc, so a group may be only a fragment of its pathway.

1. 5,10-methylenetetrahydrofolate:NADP+ oxidoreductase, EC 1.5.1.5
   NADP + 5-10-Methylenetetrahydrofolate ⇌ NADPH + 5-10-Methenyltetrahydrofolate  (cytosol)
   Genes: TASI_RS04440

2. 5,10-Methenyltetrahydrofolate 5-hydrolase(decyclizing), EC 3.5.4.9
   H2O + 5-10-Methenyltetrahydrofolate ⇌ H+ + 10-Formyltetrahydrofolate  (cytosol)
   Genes: TASI_RS04440

3. 5-Formyltetrahydrofolate cyclo-ligase (ADP-forming), EC 6.3.3.2
   ATP + 5-Formyltetrahydrofolate → ADP + Phosphate + 5-10-Methenyltetrahydrofolate  (cytosol)
   Genes: TASI_RS06835

4. 5,6,7,8-Tetrahydrofolate:NADP+ oxidoreductase, EC 1.5.1.3
   NADP + Tetrahydrofolate ⇌ NADPH + H+ + Dihydrofolate  (cytosol)
   Genes: TASI_RS01600

5. Dihydrofolate:NADP+ oxidoreductase, EC 1.5.1.3
   NADP + Dihydrofolate ⇌ NADPH + H+ + Folate  (cytosol)
   Genes: TASI_RS01600

6. 5-methyltetrahydrofolate:NAD+ oxidoreductase, EC 1.5.1.20
   NADH + H+ + 5-10-Methylenetetrahydrofolate → NAD + 5-Methyltetrahydrofolate  (cytosol)

Genes: TASI_RS04440, TASI_RS06835, TASI_RS01600